Glycolysis / Gluconeogenesis in an organism or community that the file does not name
Subsystem of iY75_1357 (pascalaldo/bigg_models_data), a genome-scale metabolic model of an organism or community that the file does not name. It holds 22 reactions and 33 genes.
The model file names no subsystems; reactions are grouped by the subsystem or pathway that their identifiers have in BiGG, VMH, KEGG or MetaCyc, so a group may be only a fragment of its pathway.

1. enolase (ENO), EC 4.2.1.11
   D-Glycerate 2-phosphate <=> H2O + Phosphoenolpyruvate  (cytosol)
   Genes: Y75_p2716

2. pyruvate kinase (PYK), EC 2.7.1.40
   ADP + H+ + Phosphoenolpyruvate => ATP + Pyruvate  (cytosol)
   Genes: Y75_p1830 or Y75_p1651

3. pyruvate dehydrogenase (PDH), EC 1.2.1, 1.2.1.51, 1.2.4.1
   CoA + NAD+ + Pyruvate => Acetyl-CoA + CO2 + NADH  (cytosol)
   Genes: Y75_p0111 and Y75_p0112 and Y75_p0113

4. phosphoenolpyruvate synthase (PPS), EC 2.7.9.2
   ATP + H2O + Pyruvate => AMP + 2 H+ + Phosphoenolpyruvate + Phosphate  (cytosol)
   Genes: Y75_p1677

5. Glucose-1-phosphatase (G1PPpp), EC 3.1.3.10
   D-Glucose 1-phosphate + H2O => D-Glucose + Phosphate  (periplasm)
   Genes: Y75_p0975

6. phosphoglycerate mutase (PGM), EC 5.4.2.1, 5.4.2.11, 5.4.2.12
   D-Glycerate 2-phosphate <=> 3-Phospho-D-glycerate  (cytosol)
   Genes: Y75_p3562 or Y75_p4279 or Y75_p0728

7. phosphoglycerate kinase (PGK), EC 2.7.2.3
   3-Phospho-D-glycerate + ATP <=> 3-Phospho-D-glyceroyl phosphate + ADP  (cytosol)
   Genes: Y75_p2857

8. glyceraldehyde-3-phosphate dehydrogenase (GAPD), EC 1.2.1.12, 1.2.1.59
   Glyceraldehyde 3-phosphate + NAD+ + Phosphate <=> 3-Phospho-D-glyceroyl phosphate + H+ + NADH  (cytosol)
   Genes: Y75_p1754

9. fructose 6-phosphate aldolase (F6PA), EC 4.1.2
   D-Fructose 6-phosphate <=> Dihydroxyacetone + Glyceraldehyde 3-phosphate  (cytosol)
   Genes: Y75_p0798 or Y75_p3241

10. fructose-bisphosphate aldolase (FBA), EC 4.1.2.13
   D-Fructose 1,6-bisphosphate <=> Dihydroxyacetone phosphate + Glyceraldehyde 3-phosphate  (cytosol)
   Genes: Y75_p2059 or Y75_p1748 or Y75_p2856

11. triose-phosphate isomerase (TPI), EC 5.3.1.1
   Dihydroxyacetone phosphate <=> Glyceraldehyde 3-phosphate  (cytosol)
   Genes: Y75_p3268

12. fructose-bisphosphatase (FBP), EC 3.1.3.11
   D-Fructose 1,6-bisphosphate + H2O => D-Fructose 6-phosphate + Phosphate  (cytosol)
   Genes: Y75_p3262 or Y75_p4117 or Y75_p2861

13. phosphofructokinase (PFK), EC 2.7.1.11
   ATP + D-Fructose 6-phosphate => ADP + D-Fructose 1,6-bisphosphate + H+  (cytosol)
   Genes: Y75_p3271 or Y75_p1698

14. glucose-6-phosphate isomerase (PGI), EC 5.3.1.9
   D-Glucose 6-phosphate <=> D-Fructose 6-phosphate  (cytosol)
   Genes: Y75_p3912

15. glucose-6-phosphate phosphatase (G6PP), EC 3.1.3.58, 3.1.3.9
   D-Glucose 6-phosphate + H2O => D-Glucose + Phosphate  (cytosol)
   Genes: Y75_p0795

16. hexokinase (D-glucose:ATP) (HEX1), EC 2.7.1.1, 2.7.1.2
   ATP + D-Glucose => ADP + D-Glucose 6-phosphate + H+  (cytosol)
   Genes: Y75_p2355

17. 1,4-alpha-glucan branching enzyme (glycogen -> bglycogen) (GLBRAN2), EC 2.4.1.18
   Glycogen => branching glycogen  (cytosol)
   Genes: Y75_p3745

18. glycogen phosphorylase (GLCP2), EC 2.4.1.1
   branching glycogen + Phosphate => D-Glucose 1-phosphate  (cytosol)
   Genes: Y75_p3759 or Y75_p3749

19. glucose-1-phosphate adenylyltransferase (GLGC), EC 2.7.7.27
   ATP + D-Glucose 1-phosphate + H+ => ADPglucose + Diphosphate  (cytosol)
   Genes: Y75_p3747

20. glycogen synthase (ADPGlc) (GLCS1), EC 2.4.1.21
   ADPglucose => ADP + Glycogen + H+  (cytosol)
   Genes: Y75_p3748

21. glycogen phosphorylase (GLCP)
   Glycogen + Phosphate => D-Glucose 1-phosphate  (cytosol)
   Genes: Y75_p3749 or Y75_p3759

22. glycogen debranching enzyme (bglycogen -> glycogen) (GLDBRAN2), EC 2.4.1.18
   branching glycogen => Glycogen  (cytosol)
   Genes: Y75_p3746

Genes: Y75_p2716, Y75_p0798, Y75_p3241, Y75_p2059, Y75_p1748, Y75_p2856, Y75_p3262, Y75_p4117, Y75_p2861, Y75_p0975, Y75_p0795, Y75_p1754, Y75_p3745, Y75_p3749, Y75_p3759, Y75_p3748, Y75_p3746, Y75_p3747, Y75_p2355, Y75_p0111, Y75_p0112, Y75_p0113, Y75_p3271, Y75_p1698, Y75_p3912, Y75_p2857, Y75_p3562, Y75_p4279, Y75_p0728, Y75_p1677, Y75_p1830, Y75_p1651, Y75_p3268